# De Novo Triacylglycerol Biosynthesis TG(i-21:0/i-19:0/15:0) (SMP0041437, PW042341)

Organism: Homo sapiens
Category: Metabolite Pathway / Metabolic

## Description
A triglyceride (TG, triacylglycerol, TAG, or triacylglyceride) is an ester derived from glycerol and three fatty acids. Triglycerides are the main constituents of body fat in humans and other animals, as well as vegetable fat. They are also present in the blood to enable the bidirectional transference of adipose fat and blood glucose from the liver, and are a major component of human skin oils. (Wikipedia) De novo biosynthesis of triglycerides is also known as the phosphatidic acid pathway, and it is mainly associated with the liver and adipose tissue. All membrane-localized enzymes are coloured dark green in the image. First, dihydroxyacetone phosphate (or glycerone phosphate) from glycolysis is used by the cytosolic enzyme glycerol-3-phosphate dehydrogenase [NAD(+)] to synthesize sn-glycerol 3-phosphate. Second, the mitochondrial outer membrane enzyme glycerol-3-phosphate acyltransferase esterifies an acyl-group to the sn-1 position of sn-glycerol 3-phosphate to form 1-acyl-sn-glycerol 3-phosphate (lysophosphatidic acid or LPA). The next three steps are localized to the endoplasmic reticulum membrane. The enzyme 1-acyl-sn-glycerol-3-phosphate acyltransferase converts LPA into phosphatidic acid (1,2-diacyl-sn-glycerol 3-phosphate) by esterifying an acyl-group to the sn-2 position of the glycerol backbone. Next, magnesium-dependent phosphatidate phosphatase catalyzes the conversion of phosphatidic acid into diacylglycerol. Last, the enzyme diacylglycerol O-acyltransferase synthesizes triacylglycerol from diacylglycerol and a fatty acyl-CoA.

## Proteins
Glycerol-3-phosphate acyltransferase 1, mitochondrial (GPAM, Q9HCL2); Glycerol-3-phosphate dehydrogenase [NAD(+)], cytoplasmic (GPD1, P21695); 1-acyl-sn-glycerol-3-phosphate acyltransferase alpha (AGPAT1, Q99943); Diacylglycerol O-acyltransferase 1 (DGAT1, O75907); Phosphatidate phosphatase LPIN1 (LPIN1, Q14693)

## Metabolites
Coenzyme A; DG(i-21:0/i-19:0/0:0); Dihydroxyacetone phosphate; Glycerol 3-phosphate; Hydrogen Ion; Isoheneicosanoyl-CoA; Isononadecanoyl-CoA; LPA(i-21:0/0:0); NAD; NADH; PA(i-21:0/i-19:0); Pentadecanoyl-CoA; Phosphate; TG(i-21:0/i-19:0/15:0); Water

## Steps
1. NADH + Dihydroxyacetone phosphate + Hydrogen Ion => NAD + Glycerol 3-phosphate; catalyst: Glycerol-3-phosphate dehydrogenase [NAD(+)], cytoplasmic (GPD1)
2. Isoheneicosanoyl-CoA + Glycerol 3-phosphate => Coenzyme A + LPA(i-21:0/0:0); catalyst: Glycerol-3-phosphate acyltransferase 1, mitochondrial (GPAM)
3. LPA(i-21:0/0:0) + Isononadecanoyl-CoA => Coenzyme A + PA(i-21:0/i-19:0); catalyst: 1-acyl-sn-glycerol-3-phosphate acyltransferase alpha (AGPAT1)
4. Water + PA(i-21:0/i-19:0) => DG(i-21:0/i-19:0/0:0) + Phosphate; catalyst: Phosphatidate phosphatase LPIN1 (LPIN1)
5. DG(i-21:0/i-19:0/0:0) + Pentadecanoyl-CoA => Coenzyme A + TG(i-21:0/i-19:0/15:0); catalyst: Diacylglycerol O-acyltransferase 1 (DGAT1)

## Linked pathways
Glycolysis via Dihydroxyacetone phosphate

## References
PMID 18238778, PMID 21873652, PMID 16214399, PMID 8944226, PMID 24549054, PMID 7772607, PMID 14702039, PMID 17974005